KBase model GCF_000512895.1: Glycolysis / Gluconeogenesis
Organism: Dehalobacter restrictus DSM 9455
13 reactions and 16 genes.
The model file names no subsystems; reactions are grouped by the subsystem or pathway that their identifiers have in BiGG, VMH, KEGG or MetaCyc, so a group may be only a fragment of its pathway.

1. ATP:pyruvate 2-O-phosphotransferase (rxn00148_c0), EC 2.7.1.40
   ATP + Pyruvate ⇌ ADP + Phosphoenolpyruvate + H+  (cytosol)
   Genes: DEHRE_RS07020

2. 2-phospho-D-glycerate hydro-lyase (phosphoenolpyruvate-forming) (rxn00459_c0), EC 4.2.1.11
   2-Phospho-D-glycerate ⇌ H2O + Phosphoenolpyruvate  (cytosol)
   Genes: DEHRE_RS13275

3. D-Glyceraldehyde-3-phosphate:NAD+ oxidoreductase(phosphorylating) (rxn00781_c0), EC 1.2.1.12, 1.2.1.59
   NAD + Phosphate + Glyceraldehyde3-phosphate ⇌ NADH + H+ + 1,3-Bisphospho-D-glycerate  (cytosol)
   Genes: DEHRE_RS07015

4. ATP:3-phospho-D-glycerate 1-phosphotransferase (rxn01100_c0), EC 2.7.2.3
   ATP + 3-Phosphoglycerate ⇌ ADP + 1,3-Bisphospho-D-glycerate  (cytosol)
   Genes: DEHRE_RS13290

5. D-glyceraldehyde-3-phosphate aldose-ketose-isomerase (rxn00747_c0), EC 5.3.1.1
   Glyceraldehyde3-phosphate ⇌ Glycerone-phosphate  (cytosol)
   Genes: DEHRE_RS13285

6. 2-Phospho-D-glycerate 2,3-phosphomutase (rxn01106_c0), EC 5.4.2.1, 5.4.2.11, 5.4.2.12
   2-Phospho-D-glycerate ⇌ 3-Phosphoglycerate  (cytosol)
   Genes: DEHRE_RS13280

7. Ethanol:NAD+ oxidoreductase (rxn00543_c0), EC 1.1.1.1, 1.1.1.71
   NAD + Ethanol ⇌ NADH + H+ + Acetaldehyde  (cytosol)
   Genes: DEHRE_RS04435

8. Acetaldehyde:NAD+ oxidoreductase (rxn00506_c0), EC 1.2.1.3, 1.2.1.5
   H2O + NAD + Acetaldehyde → NADH + Acetate + 2 H+  (cytosol)
   Genes: DEHRE_RS03680

9. Acetate:CoA ligase (AMP-forming) (rxn00175_c0), EC 6.2.1.1
   ATP + CoA + Acetate ⇌ PPi + AMP + Acetyl-CoA + H+  (cytosol)
   Genes: DEHRE_RS07385 and DEHRE_RS05960 and DEHRE_RS08615

10. alpha-D-Glucose 6-phosphate ketol-isomerase (rxn01977_c0), EC 5.1.3.15, 5.3.1.9
   D-glucose-6-phosphate ⇌ beta-D-Glucose 6-phosphate  (cytosol)
   Genes: DEHRE_RS13055

11. beta-D-Glucose 6-phosphate ketol-isomerase (rxn02380_c0), EC 5.3.1.9
   beta-D-Glucose 6-phosphate ⇌ D-fructose-6-phosphate  (cytosol)
   Genes: DEHRE_RS13055

12. pyruvate:thiamin diphosphate acetaldehydetransferase (decarboxylating) (rxn00011_c0), EC 1.2.4.1, 2.2.1.6, 4.1.1.1
   Pyruvate + TPP + H+ → CO2 + 2-Hydroxyethyl-ThPP  (cytosol)
   Genes: DEHRE_RS08320 and DEHRE_RS08545 and DEHRE_RS08315 and DEHRE_RS08540

13. alpha-D-Glucose 1-phosphate 1,6-phosphomutase (rxn00704_c0), EC 5.4.2.2, 5.4.2.5
   D-glucose-6-phosphate → Glucose-1-phosphate  (cytosol)